One subsystem of b2276_del (aarthi31/MetQuest-OLD), a genome-scale metabolic model of Escherichia coli str. K-12 substr. MG1655: 301 reactions and 231 genes (part 1 of 2).
The model file names no subsystems; reactions are grouped by the subsystem or pathway that their identifiers have in BiGG, VMH, KEGG or MetaCyc, so a group may be only a fragment of its pathway.

reaction | equation | compartment | EC | gene rule | PMID
1 2 diacylglycerol transport via flipping periplasm to cytoplasm n C120 | 1 2 Diacyl sn glycerol didodecanoyl n C120 [periplasm] => 1 2 Diacyl sn glycerol didodecanoyl n C120 [cytosol] | several | - | - | -
1 2 diacylglycerol transport via flipping periplasm to cytoplasm n C140 | 1 2 Diacyl sn glycerol ditetradecanoyl n C140 [periplasm] => 1 2 Diacyl sn glycerol ditetradecanoyl n C140 [cytosol] | several | - | - | -
1 2 diacylglycerol transport via flipping periplasm to cytoplasm n C141 | 1 2 Diacyl sn glycerol ditetradec 7 enoyl n C141 [periplasm] => 1 2 Diacyl sn glycerol ditetradec 7 enoyl n C141 [cytosol] | several | - | - | -
1 2 diacylglycerol transport via flipping periplasm to cytoplasm n C160 | 1 2 Diacyl sn glycerol dihexadecanoyl n C160 [periplasm] => 1 2 Diacyl sn glycerol dihexadecanoyl n C160 [cytosol] | several | - | - | -
1 2 diacylglycerol transport via flipping periplasm to cytoplasm n C161 | 1 2 Diacyl sn glycerol dihexadec 9 enoyl n C161 [periplasm] => 1 2 Diacyl sn glycerol dihexadec 9 enoyl n C161 [cytosol] | several | - | - | -
1 2 diacylglycerol transport via flipping periplasm to cytoplasm n C180 | 1 2 Diacyl sn glycerol dioctadecanoyl n C180 [periplasm] => 1 2 Diacyl sn glycerol dioctadecanoyl n C180 [cytosol] | several | - | - | -
1 2 diacylglycerol transport via flipping periplasm to cytoplasm n C181 | 1 2 Diacyl sn glycerol dioctadec 11 enoyl n C181 [periplasm] => 1 2 Diacyl sn glycerol dioctadec 11 enoyl n C181 [cytosol] | several | - | - | -
R Propane 1 2 diol facilitated transport periplasm | R Propane 1 2 diol [periplasm] <=> R Propane 1 2 diol [cytosol] | several | - | - | -
S Propane 1 2 diol facilitated transport periplasm | S Propane 1 2 diol [periplasm] <=> S Propane 1 2 diol [cytosol] | several | - | - | -
1 4 alpha D glucan transport via ABC system periplasm | 1 4 alpha D glucan [periplasm] + ATP [cytosol] + H2O [cytosol] => 1 4 alpha D glucan [cytosol] + ADP [cytosol] + H [cytosol] + Phosphate [cytosol] | several | - | malE and malF and malG and malK | -
2 3 diaminopropionate transport in via proton symport | 2 3 diaminopropionate [periplasm] + H [periplasm] => 2 3 diaminopropionate [cytosol] + H [cytosol] | several | - | - | -
2 Acyl sn glycero 3 phosphatidate n C120 transporter via facilitated diffusion periplasm | 2 dodecanoyl sn glycerol 3 phosphate [periplasm] => 2 dodecanoyl sn glycerol 3 phosphate [cytosol] | several | - | lplT | -
2 Acyl sn glycero 3 phosphatidate n C140 transporter via facilitated diffusion periplasm | 2 tetradecanoyl sn glycerol 3 phosphate [periplasm] => 2 tetradecanoyl sn glycerol 3 phosphate [cytosol] | several | - | lplT | -
2 Acyl sn glycero 3 phosphatidate n C141 transporter via facilitated diffusion periplasm | 2 tetradec 7 enoyl sn glycerol 3 phosphate [periplasm] => 2 tetradec 7 enoyl sn glycerol 3 phosphate [cytosol] | several | - | lplT | -
2 Acyl sn glycero 3 phosphatidate n C160 transporter via facilitated diffusion periplasm | 2 hexadecanoyl sn glycerol 3 phosphate [periplasm] => 2 hexadecanoyl sn glycerol 3 phosphate [cytosol] | several | - | lplT | -
2 Acyl sn glycero 3 phosphatidate n C161 transporter via facilitated diffusion periplasm | 2 hexadec 9 enoyl sn glycerol 3 phosphate [periplasm] => 2 hexadec 9 enoyl sn glycerol 3 phosphate [cytosol] | several | - | lplT | -
2 Acyl sn glycero 3 phosphatidate n C180 transporter via facilitated diffusion periplasm | 2 octadecanoyl sn glycerol 3 phosphate [periplasm] => 2 octadecanoyl sn glycerol 3 phosphate [cytosol] | several | - | lplT | -
2 Acyl sn glycero 3 phosphatidate n C181 transporter via facilitated diffusion periplasm | 2 octadec 11 enoyl sn glycerol 3 phosphate [periplasm] => 2 octadec 11 enoyl sn glycerol 3 phosphate [cytosol] | several | - | lplT | -
2 Acyl sn glycero 3 phosphoethanolamine n C120 transporter via facilitated diffusion periplasm | 2 Acyl sn glycero 3 phosphoethanolamine n C120 [periplasm] => 2 Acyl sn glycero 3 phosphoethanolamine n C120 [cytosol] | several | - | lplT | -
2 Acyl sn glycero 3 phosphoethanolamine n C140 transporter via facilitated diffusion periplasm | 2 Acyl sn glycero 3 phosphoethanolamine n C140 [periplasm] => 2 Acyl sn glycero 3 phosphoethanolamine n C140 [cytosol] | several | - | lplT | -
2 Acyl sn glycero 3 phosphoethanolamine n C141 transporter via facilitated diffusion periplasm | 2 Acyl sn glycero 3 phosphoethanolamine n C141 [periplasm] => 2 Acyl sn glycero 3 phosphoethanolamine n C141 [cytosol] | several | - | lplT | -
2 Acyl sn glycero 3 phosphoethanolamine n C160 transporter via facilitated diffusion periplasm | 2 Acyl sn glycero 3 phosphoethanolamine n C160 [periplasm] => 2 Acyl sn glycero 3 phosphoethanolamine n C160 [cytosol] | several | - | lplT | -
2 Acyl sn glycero 3 phosphoethanolamine n C161 transporter via facilitated diffusion periplasm | 2 Acyl sn glycero 3 phosphoethanolamine n C161 [periplasm] => 2 Acyl sn glycero 3 phosphoethanolamine n C161 [cytosol] | several | - | lplT | -
2 Acyl sn glycero 3 phosphoethanolamine n C180 transporter via facilitated diffusion periplasm | 2 Acyl sn glycero 3 phosphoethanolamine n C180 [periplasm] => 2 Acyl sn glycero 3 phosphoethanolamine n C180 [cytosol] | several | - | lplT | -
2 Acyl sn glycero 3 phosphoethanolamine n C181 transporter via facilitated diffusion periplasm | 2 Acyl sn glycero 3 phosphoethanolamine n C181 [periplasm] => 2 Acyl sn glycero 3 phosphoethanolamine n C181 [cytosol] | several | - | lplT | -
2 Acyl sn glycero 3 phosphoglycerol n C120 transporter via facilitated diffusion periplasm | 2 Acyl sn glycero 3 phosphoglycerol n C120 [periplasm] => 2 Acyl sn glycero 3 phosphoglycerol n C120 [cytosol] | several | - | lplT | -
2 Acyl sn glycero 3 phosphoglycerol n C140 transporter via facilitated diffusion periplasm | 2 Acyl sn glycero 3 phosphoglycerol n C140 [periplasm] => 2 Acyl sn glycero 3 phosphoglycerol n C140 [cytosol] | several | - | lplT | -
2 Acyl sn glycero 3 phosphoglycerol n C141 transporter via facilitated diffusion periplasm | 2 Acyl sn glycero 3 phosphoglycerol n C141 [periplasm] => 2 Acyl sn glycero 3 phosphoglycerol n C141 [cytosol] | several | - | lplT | -
2 Acyl sn glycero 3 phosphoglycerol n C160 transporter via facilitated diffusion periplasm | 2 Acyl sn glycero 3 phosphoglycerol n C160 [periplasm] => 2 Acyl sn glycero 3 phosphoglycerol n C160 [cytosol] | several | - | lplT | -
2 Acyl sn glycero 3 phosphoglycerol n C161 transporter via facilitated diffusion periplasm | 2 Acyl sn glycero 3 phosphoglycerol n C161 [periplasm] => 2 Acyl sn glycero 3 phosphoglycerol n C161 [cytosol] | several | - | lplT | -
2 Acyl sn glycero 3 phosphoglycerol n C180 transporter via facilitated diffusion periplasm | 2 Acyl sn glycero 3 phosphoglycerol n C180 [periplasm] => 2 Acyl sn glycero 3 phosphoglycerol n C180 [cytosol] | several | - | lplT | -
2 Acyl sn glycero 3 phosphoglycerol n C181 transporter via facilitated diffusion periplasm | 2 Acyl sn glycero 3 phosphoglycerol n C181 [periplasm] => 2 Acyl sn glycero 3 phosphoglycerol n C181 [cytosol] | several | - | lplT | -
5 Dehydro D gluconate transport via proton symport reversible periplasm | 5 Dehydro D gluconate [periplasm] + H [periplasm] <=> 5 Dehydro D gluconate [cytosol] + H [cytosol] | several | - | idnT | -
acetoacetate transport via proton symport periplasm | Acetoacetate [periplasm] + H [periplasm] <=> Acetoacetate [cytosol] + H [cytosol] | several | - | atoE | -
acetaldehyde reversible transport periplasm | Acetaldehyde [periplasm] <=> Acetaldehyde [cytosol] | several | - | none (spontaneous) | -
N Acetyl D glucosamine transport via PEPPyr PTS periplasm | N Acetyl D glucosamine [periplasm] + Phosphoenolpyruvate [cytosol] => N Acetyl D glucosamine 6 phosphate [cytosol] + Pyruvate [cytosol] | several | - | (crr and ptsG and ptsH and ptsI) or (nagE and ptsH and ptsI) | -
pyruvate reversible transport via proton symport periplasm | H [periplasm] + Pyruvate [periplasm] <=> H [cytosol] + Pyruvate [cytosol] | several | - | - | -
N acetyl D mannosamine transport via PTS periplasm | N Acetyl D mannosamine [periplasm] + Phosphoenolpyruvate [cytosol] => N Acetyl D mannosamine 6 phosphate [cytosol] + Pyruvate [cytosol] | several | - | manX and manY and manZ and ptsH and ptsI | -
N acetylmuramate transport via PEPPyr PTS periplasm | N Acetylmuramate [periplasm] + Phosphoenolpyruvate [cytosol] => N acetylmuramate 6 phosphate [cytosol] + Pyruvate [cytosol] | several | - | crr and murP and ptsH and ptsI | -
N acetylneuraminate proton symport periplasm | N Acetylneuraminate [periplasm] + H [periplasm] => N Acetylneuraminate [cytosol] + H [cytosol] | several | - | nanT | -
O Acetyl L serine export via facilitated transport | O Acetyl L serine [cytosol] => O Acetyl L serine [periplasm] | several | - | eamB or eamA | -
acetate reversible transport via proton symport periplasm | Acetate [periplasm] + H [periplasm] <=> Acetate [cytosol] + H [cytosol] | several | - | - | -
NaAcetate symport periplasm | Acetate [periplasm] + Sodium [periplasm] => Acetate [cytosol] + Sodium [cytosol] | several | - | actP | -
adenine transport via proton symport reversible periplasm | Adenine [periplasm] + H [periplasm] <=> Adenine [cytosol] + H [cytosol] | several | - | xanP | -
adenosine transport in via proton symport periplasm | Adenosine [periplasm] + H [periplasm] => Adenosine [cytosol] + H [cytosol] | several | - | nupG or nupC | -
Adenosylcobalamin transport via ABC system periplasm | Adenosylcobalamin [periplasm] + ATP [cytosol] + H2O [cytosol] => Adenosylcobalamin [cytosol] + ADP [cytosol] + H [cytosol] + Phosphate [cytosol] | several | - | btuC and btuD and btuF | -
2 oxoglutarate reversible transport via symport periplasm | 2 Oxoglutarate [periplasm] + H [periplasm] <=> 2 Oxoglutarate [cytosol] + H [cytosol] | several | - | kgtP | -
D alanyl D alanine DalaDala transport via ABC system periplasm | D Alanyl D alanine [periplasm] + ATP [cytosol] + H2O [cytosol] => ADP [cytosol] + D Alanyl D alanine [cytosol] + H [cytosol] + Phosphate [cytosol] | several | - | (ddpA and ddpB and ddpC and ddpD and ddpF) or (dppA and dppB and dppC and dppD and dppF) | -
L alanine transport via ABC system periplasm | L Alanine [periplasm] + ATP [cytosol] + H2O [cytosol] => ADP [cytosol] + L Alanine [cytosol] + H [cytosol] + Phosphate [cytosol] | several | - | livF and livG and livH and livJ and livM | -
L alanine transport in via proton symport periplasm | L Alanine [periplasm] + H [periplasm] => L Alanine [cytosol] + H [cytosol] | several | - | cycA | -
L alanine transport in via sodium symport periplasm | L Alanine [periplasm] + Sodium [periplasm] => L Alanine [cytosol] + Sodium [cytosol] | several | - | yaaJ | -
allantoin transport in via proton symport periplasm | Allantoin [periplasm] + H [periplasm] <=> Allantoin [cytosol] + H [cytosol] | several | - | allW | -
D allose transport via ABC system periplasm | D Allose [periplasm] + ATP [cytosol] + H2O [cytosol] => ADP [cytosol] + D Allose [cytosol] + H [cytosol] + Phosphate [cytosol] | several | - | alsA and alsB and alsC | -
aerobactin transport via ABC system periplasm | Aerobactin [periplasm] + ATP [cytosol] + H2O [cytosol] => ADP [cytosol] + Aerobactin [cytosol] + H [cytosol] + Phosphate [cytosol] | several | - | fhuB and fhuC and fhuD | -
L ascorbate transport via PEPPyr PTS periplasm | L Ascorbate [periplasm] + Phosphoenolpyruvate [cytosol] => L ascorbate 6 phosphate [cytosol] + Pyruvate [cytosol] | several | - | ptsH and ptsI and ulaC and ulaB and ulaA | -
L asparagine transport via ABC system periplasm | L Asparagine [periplasm] + ATP [cytosol] + H2O [cytosol] => ADP [cytosol] + L Asparagine [cytosol] + H [cytosol] + Phosphate [cytosol] | several | - | - | -
L asparagine reversible transport via proton symport periplasm | L Asparagine [periplasm] + H [periplasm] <=> L Asparagine [cytosol] + H [cytosol] | several | - | ansP | -
arsenite efflux via ATP hydrolysis periplasm | arsenite [cytosol] + ATP [cytosol] + H2O [cytosol] => ADP [cytosol] + arsenite [periplasm] + H [cytosol] + Phosphate [cytosol] | several | 3.6.3.16 | arsB | -
L aspartate transport via ABC system periplasm | L Aspartate [periplasm] + ATP [cytosol] + H2O [cytosol] => ADP [cytosol] + L Aspartate [cytosol] + H [cytosol] + Phosphate [cytosol] | several | 3.6.3.21 | gltI and gltJ and gltK and gltL | -
Aspartate transport via proton symport 2 H periplasm | L Aspartate [periplasm] + 2 H [periplasm] => L Aspartate [cytosol] + 2 H [cytosol] | several | - | dctA | -
L asparate transport via proton symport 3 H periplasm | L Aspartate [periplasm] + 3 H [periplasm] => L Aspartate [cytosol] + 3 H [cytosol] | several | - | dcuA or dcuB | -
L aspartate transport in via proton symport periplasm | L Aspartate [periplasm] + H [periplasm] => L Aspartate [cytosol] + H [cytosol] | several | - | gltP | -
beta alanine transport in via proton symport periplasm | beta Alanine [periplasm] + H [periplasm] => beta Alanine [cytosol] + H [cytosol] | several | - | cycA | -
butanesulfonate transport via ABC system periplasm | ATP [cytosol] + butanesulfonate [periplasm] + H2O [cytosol] => ADP [cytosol] + butanesulfonate [cytosol] + H [cytosol] + Phosphate [cytosol] | several | - | (ssuA and ssuB and ssuC) or (tauA and tauB and tauC) | -
Butyrate transport via proton symport reversible periplasm | Butyrate n C40 [periplasm] + H [periplasm] <=> Butyrate n C40 [cytosol] + H [cytosol] | several | - | atoE | -
Cobinamide transport via ABC system uptake periplasm | ATP [cytosol] + Cobinamide [periplasm] + H2O [cytosol] => ADP [cytosol] + Cobinamide [cytosol] + H [cytosol] + Phosphate [cytosol] | several | 3.6.3.33 | btuC and btuD and btuF | -
Cob 1 alamin transport via ABC system periplasm | ATP [cytosol] + Cob I alamin [periplasm] + H2O [cytosol] => ADP [cytosol] + Cob I alamin [cytosol] + H [cytosol] + Phosphate [cytosol] | several | 3.6.3.33 | btuC and btuD and btuF | -
L Cysteinylglycine Cys Gly transport via ABC system periplasm | ATP [cytosol] + Cys Gly [periplasm] + H2O [cytosol] => ADP [cytosol] + Cys Gly [cytosol] + H [cytosol] + Phosphate [cytosol] | several | - | dppA and dppB and dppC and dppD and dppF | -
choline transport via ABC system periplasm | ATP [cytosol] + Choline [periplasm] + H2O [cytosol] => ADP [cytosol] + Choline [cytosol] + H [cytosol] + Phosphate [cytosol] | several | - | yehW and yehX and yehY and osmF | -
choline transport via proton symport periplasm | Choline [periplasm] + H [periplasm] => Choline [cytosol] + H [cytosol] | several | - | betT or yeaV | -
CO2 transporter via diffusion periplasm | CO2 [periplasm] <=> CO2 [cytosol] | several | - | none (spontaneous) | -
coprogen transport via ABC system periplasm | ATP [cytosol] + coprogen [periplasm] + H2O [cytosol] => ADP [cytosol] + coprogen [cytosol] + H [cytosol] + Phosphate [cytosol] | several | - | fhuB and fhuC and fhuD | -
L carnitine transport via ABC system periplasm | ATP [cytosol] + L Carnitine [periplasm] + H2O [cytosol] => ADP [cytosol] + L Carnitine [cytosol] + H [cytosol] + Phosphate [cytosol] | several | - | proV and proW and proX | -
L carnitine outward transport H antiport | L Carnitine [periplasm] + H [periplasm] <=> L Carnitine [cytosol] + H [cytosol] | several | - | proP | -
Carnitinebutyrobetaine antiporter periplasm | L Carnitine [periplasm] + gamma butyrobetaine [cytosol] => L Carnitine [cytosol] + gamma butyrobetaine [periplasm] | several | - | caiT | -
cytosine transport in via proton symport periplasm | Cytosine [periplasm] + H [periplasm] => Cytosine [cytosol] + H [cytosol] | several | - | codB | -
crotonobetaine transport via ABC system periplasm | ATP [cytosol] + crotonobetaine [periplasm] + H2O [cytosol] => ADP [cytosol] + crotonobetaine [cytosol] + H [cytosol] + Phosphate [cytosol] | several | - | proV and proW and proX | -
cronobetaine outward transport H antiport | crotonobetaine [periplasm] + H [periplasm] <=> crotonobetaine [cytosol] + H [cytosol] | several | - | proP | -
Cyanate transport via proton symport periplasm | Cyanate CNO [periplasm] + H [periplasm] => Cyanate CNO [cytosol] + H [cytosol] | several | - | cynX | -
D cysteine uptake via ABC system periplasm | ATP [cytosol] + D Cysteine [periplasm] + H2O [cytosol] => ADP [cytosol] + D Cysteine [cytosol] + H [cytosol] + Phosphate [cytosol] | several | - | - | -
cytidine transport in via proton symport periplasm | Cytidine [periplasm] + H [periplasm] => Cytidine [cytosol] + H [cytosol] | several | - | nupG or nupC | -
deoxyadenosine transport in via proton symport periplasm | Deoxyadenosine [periplasm] + H [periplasm] => Deoxyadenosine [cytosol] + H [cytosol] | several | - | nupC or nupG | -
D alanine transport in via proton symport periplasm | D Alanine [periplasm] + H [periplasm] => D Alanine [cytosol] + H [cytosol] | several | - | cycA | -
M diaminopimelic acid ABC transport periplasm | meso 2 6 Diaminoheptanedioate [periplasm] + ATP [cytosol] + H2O [cytosol] => meso 2 6 Diaminoheptanedioate [cytosol] + ADP [cytosol] + H [cytosol] + Phosphate [cytosol] | several | - | - | -
deoxycytidine transport in via proton symport periplasm | Deoxycytidine [periplasm] + H [periplasm] => Deoxycytidine [cytosol] + H [cytosol] | several | - | nupG or nupC | -
2 dehydro 3 deoxy D gluconate transport via proton symport reversible periplasm | 2 Dehydro 3 deoxy D gluconate [periplasm] + H [periplasm] <=> 2 Dehydro 3 deoxy D gluconate [cytosol] + H [cytosol] | several | - | kdgT | -
deoxyguanosine transport in via proton symport periplasm | Deoxyguanosine [periplasm] + H [periplasm] => Deoxyguanosine [cytosol] + H [cytosol] | several | - | nupG | -
Dihydroxyacetone transport via facilitated diffusion periplasm | Dihydroxyacetone [periplasm] <=> Dihydroxyacetone [cytosol] | several | - | - | -
deoxyinosine transport in via proton symport periplasm | Deoxyinosine [periplasm] + H [periplasm] => Deoxyinosine [cytosol] + H [cytosol] | several | - | nupG | -
D serine transport in via proton symport periplasm | H [periplasm] + D Serine [periplasm] => H [cytosol] + D Serine [cytosol] | several | - | cycA | -
deoxyuridine transport in via proton symport periplasm | Deoxyuridine [periplasm] + H [periplasm] => Deoxyuridine [cytosol] + H [cytosol] | several | - | nupC or nupG | -
D lactate transport via proton symport periplasm | H [periplasm] + D Lactate [periplasm] <=> H [cytosol] + D Lactate [cytosol] | several | - | lldP or glcA | -
ethanolamine transport in via proton symport | Ethanolamine [periplasm] + H [periplasm] => Ethanolamine [cytosol] + H [cytosol] | several | - | - | -
ethanesulfonate transport via ABC system periplasm | ATP [cytosol] + ethanesulfonate [periplasm] + H2O [cytosol] => ADP [cytosol] + ethanesulfonate [cytosol] + H [cytosol] + Phosphate [cytosol] | several | - | ssuA and ssuB and ssuC | -
ethanol reversible transport via proton symport periplasm | Ethanol [periplasm] + H [periplasm] <=> Ethanol [cytosol] + H [cytosol] | several | - | - | -
Fructose 6 phosphate transport via phosphate antiport periplasm | D Fructose 6 phosphate [periplasm] + 2 Phosphate [cytosol] => D Fructose 6 phosphate [cytosol] + 2 Phosphate [periplasm] | several | - | uhpT | -
formaldehyde transport via diffusion periplasm | Formaldehyde [periplasm] <=> Formaldehyde [cytosol] | several | - | none (spontaneous) | -
enterochelin transport secretion | Enterochelin [cytosol] + H [periplasm] => Enterochelin [periplasm] + H [cytosol] | several | - | entS | -
Fructoselysine transport via proton symport periplasm | fructoselysine [periplasm] + H [periplasm] => fructoselysine [cytosol] + H [cytosol] | several | - | frlA | -
D fructuronate transport via proton symport reversible periplasm | D Fructuronate [periplasm] + H [periplasm] <=> D Fructuronate [cytosol] + H [cytosol] | several | - | gntP | -
Fructose transport via PEPPyr PTS f6p generating periplasm | D Fructose [periplasm] + Phosphoenolpyruvate [cytosol] => D Fructose 6 phosphate [cytosol] + Pyruvate [cytosol] | several | - | manX and manY and manZ and ptsH and ptsI | -
D fructose transport via PEPPyr PTS periplasm | D Fructose [periplasm] + Phosphoenolpyruvate [cytosol] => D Fructose 1 phosphate [cytosol] + Pyruvate [cytosol] | several | - | fruA and fruB and ptsH and ptsI | -
L fucose transport via proton symport periplasm | L Fucose [periplasm] + H [periplasm] <=> L Fucose [cytosol] + H [cytosol] | several | - | fucP | -
Fumarate transport via proton symport 2 H periplasm | Fumarate [periplasm] + 2 H [periplasm] => Fumarate [cytosol] + 2 H [cytosol] | several | - | dctA | -
succinatefumarate antiporter periplasm | Fumarate [periplasm] + Succinate [cytosol] <=> Fumarate [cytosol] + Succinate [periplasm] | several | - | dcuB or dcuC or dcuA | -
succinate transport via proton symport 2 H periplasm | 2 H [periplasm] + Succinate [periplasm] => 2 H [cytosol] + Succinate [cytosol] | several | - | dctA | -
Citrate transport via succinate antiport periplasm | Citrate [periplasm] + Succinate [cytosol] => Citrate [cytosol] + Succinate [periplasm] | several | - | citT | -
Succintate transport via proton symport 3 H periplasm | 3 H [periplasm] + Succinate [periplasm] => 3 H [cytosol] + Succinate [cytosol] | several | - | dcuB or dcuA | -
succinate transport out via proton antiport periplasm | H [periplasm] + Succinate [cytosol] => H [cytosol] + Succinate [periplasm] | several | - | - | -
Tartratesuccinate antiporter periplasm | Succinate [cytosol] + L tartrate [periplasm] <=> Succinate [periplasm] + L tartrate [cytosol] | several | - | ttdT | -
Fumarate transport via proton symport 3 H periplasm | Fumarate [periplasm] + 3 H [periplasm] => Fumarate [cytosol] + 3 H [cytosol] | several | - | dcuA or dcuB or dcuC | -
sn glycerol 3 phosphocholine transport via ABC system periplasm | ATP [cytosol] + sn Glycero 3 phosphocholine [periplasm] + H2O [cytosol] => ADP [cytosol] + sn Glycero 3 phosphocholine [cytosol] + H [cytosol] + Phosphate [cytosol] | several | - | ugpA and ugpB and ugpC and ugpE | -
sn glycerol 3 phosphoethanolamine transport via ABC system periplasm | ATP [cytosol] + sn Glycero 3 phosphoethanolamine [periplasm] + H2O [cytosol] => ADP [cytosol] + sn Glycero 3 phosphoethanolamine [cytosol] + H [cytosol] + Phosphate [cytosol] | several | - | ugpA and ugpB and ugpC and ugpE | -
sn glycerol 3 phosphoglycerol transport via ABC system periplasm | ATP [cytosol] + Glycerophosphoglycerol [periplasm] + H2O [cytosol] => ADP [cytosol] + Glycerophosphoglycerol [cytosol] + H [cytosol] + Phosphate [cytosol] | several | - | ugpA and ugpB and ugpC and ugpE | -
sn glycerol 3 phosphoethanolamine transport via ABC system periplasm | ATP [cytosol] + sn Glycero 3 phospho 1 inositol [periplasm] + H2O [cytosol] => ADP [cytosol] + sn Glycero 3 phospho 1 inositol [cytosol] + H [cytosol] + Phosphate [cytosol] | several | - | ugpA and ugpB and ugpC and ugpE | -
sn glycerol 3 phosphoserine transport via ABC system periplasm | ATP [cytosol] + Glycerophosphoserine [periplasm] + H2O [cytosol] => ADP [cytosol] + Glycerophosphoserine [cytosol] + H [cytosol] + Phosphate [cytosol] | several | - | ugpA and ugpB and ugpC and ugpE | -
Glucose 6 phosphate transport via phosphate antiport periplasm | D Glucose 6 phosphate [periplasm] + 2 Phosphate [cytosol] => D Glucose 6 phosphate [cytosol] + 2 Phosphate [periplasm] | several | - | uhpT | -
L galactonate transport via proton symport periplasm | L Galactonate [periplasm] + H [periplasm] => L Galactonate [cytosol] + H [cytosol] | several | - | lgoT | -
D galactonate transport via proton symport periplasm | D Galactonate [periplasm] + H [periplasm] => D Galactonate [cytosol] + H [cytosol] | several | - | dgoT | -
D galactarte transport via proton symport reversible periplasm | D Galactarate [periplasm] + H [periplasm] <=> D Galactarate [cytosol] + H [cytosol] | several | - | garP or gudP | -
Galactitol transport via PEPPyr PTS periplasm | Galactitol [periplasm] + Phosphoenolpyruvate [cytosol] => Galactitol 1 phosphate [cytosol] + Pyruvate [cytosol] | several | - | gatA and gatB and gatC and ptsH and ptsI | -
D galacturonate transport via proton symport reversible periplasm | D Galacturonate [periplasm] + H [periplasm] <=> D Galacturonate [cytosol] + H [cytosol] | several | - | exuT | -
D galactose transport via ABC system periplasm | ATP [cytosol] + D Galactose [periplasm] + H2O [cytosol] => ADP [cytosol] + D Galactose [cytosol] + H [cytosol] + Phosphate [cytosol] | several | 3.6.3.17 | mglA and mglB and mglC | -
D galactose transport in via proton symport periplasm | D Galactose [periplasm] + H [periplasm] => D Galactose [cytosol] + H [cytosol] | several | - | galP | -
D Glucosamine 6 phosphate transport via phosphate antiport periplasm | D Glucosamine 6 phosphate [periplasm] + 2 Phosphate [cytosol] => D Glucosamine 6 phosphate [cytosol] + 2 Phosphate [periplasm] | several | - | uhpT | -
D glucosamine transport via PEPPyr PTS periplasm | D Glucosamine [periplasm] + Phosphoenolpyruvate [cytosol] => D Glucosamine 6 phosphate [cytosol] + Pyruvate [cytosol] | several | - | manX and manY and manZ and ptsH and ptsI | -
D gluconate transport via proton symport reversible periplasm | D Gluconate [periplasm] + H [periplasm] <=> D Gluconate [cytosol] + H [cytosol] | several | - | gntP or gntU or gntT or idnT | -
D glucarate transport via proton symport reversible periplasm | D Glucarate [periplasm] + H [periplasm] <=> D Glucarate [cytosol] + H [cytosol] | several | - | garP or gudP | -
D glucuronate transport via proton symport reversible periplasm | D Glucuronate [periplasm] + H [periplasm] <=> D Glucuronate [cytosol] + H [cytosol] | several | - | kdgT or exuT | -
D glucose transport via ABC system periplasm | ATP [cytosol] + D Glucose [periplasm] + H2O [cytosol] => ADP [cytosol] + D Glucose [cytosol] + H [cytosol] + Phosphate [cytosol] | several | 3.6.3.17 | mglA and mglB and mglC | -
D glucose transport via PEPPyr PTS periplasm | D Glucose [periplasm] + Phosphoenolpyruvate [cytosol] => D Glucose 6 phosphate [cytosol] + Pyruvate [cytosol] | several | - | (crr and ptsG and ptsH and ptsI) or (manX and manY and manZ and ptsH and ptsI) or (crr and malX and ptsH and ptsI) | -
D glucose transport in via proton symport periplasm | D Glucose [periplasm] + H [periplasm] => D Glucose [cytosol] + H [cytosol] | several | - | galP | -
L glutamine transport via ABC system periplasm | ATP [cytosol] + L Glutamine [periplasm] + H2O [cytosol] => ADP [cytosol] + L Glutamine [cytosol] + H [cytosol] + Phosphate [cytosol] | several | 3.6.3.21 | glnH and glnP and glnQ | -
L glutamate transport via ABC system periplasm | ATP [cytosol] + L Glutamate [periplasm] + H2O [cytosol] => ADP [cytosol] + L Glutamate [cytosol] + H [cytosol] + Phosphate [cytosol] | several | 3.6.3.21 | gltI and gltJ and gltK and gltL | -
4 aminobutyrateglutamate antiport periplasm | 4 Aminobutanoate [cytosol] + L Glutamate [periplasm] <=> 4 Aminobutanoate [periplasm] + L Glutamate [cytosol] | several | - | gadC | -
4 aminobutyrate transport in via proton symport periplasm | 4 Aminobutanoate [periplasm] + H [periplasm] => 4 Aminobutanoate [cytosol] + H [cytosol] | several | - | gabP | -
L glutamate transport via proton symport reversible periplasm | L Glutamate [periplasm] + H [periplasm] <=> L Glutamate [cytosol] + H [cytosol] | several | - | gltP | -
Naglutamate symport periplasm | L Glutamate [periplasm] + Sodium [periplasm] => L Glutamate [cytosol] + Sodium [cytosol] | several | - | gltS | -
Glyceraldehyde facilitated diffusion periplasm | D Glyceraldehyde [periplasm] <=> D Glyceraldehyde [cytosol] | several | - | glpF | -
Glycine betaine transport via ABC system periplasm | ATP [cytosol] + Glycine betaine [periplasm] + H2O [cytosol] => ADP [cytosol] + Glycine betaine [cytosol] + H [cytosol] + Phosphate [cytosol] | several | - | yehW and yehX and yehY and osmF | -
Glycine betaine transport via proton symport periplasm | Glycine betaine [periplasm] + H [periplasm] => Glycine betaine [cytosol] + H [cytosol] | several | - | yeaV | -
sn Glycerol 3 phosphate transport via ABC system periplasm | ATP [cytosol] + Glycerol 3 phosphate [periplasm] + H2O [cytosol] => ADP [cytosol] + Glycerol 3 phosphate [cytosol] + H [cytosol] + Phosphate [cytosol] | several | 3.6.3.20 | ugpA and ugpB and ugpC and ugpE | -
Glycerol 3 phosphate phosphate antiporter periplasm | Glycerol 3 phosphate [periplasm] + Phosphate [cytosol] => Glycerol 3 phosphate [cytosol] + Phosphate [periplasm] | several | - | glpT | -
D glycerate transport via proton symport reversible periplasm | R Glycerate [periplasm] + H [periplasm] <=> R Glycerate [cytosol] + H [cytosol] | several | - | garP or gudP | -
glycolate transport via proton symport reversible periplasm | Glycolate [periplasm] + H [periplasm] <=> Glycolate [cytosol] + H [cytosol] | several | - | lldP or glcA | -
glycolate transport via sodium symport periplasm | Glycolate [periplasm] + Sodium [periplasm] => Glycolate [cytosol] + Sodium [cytosol] | several | - | actP | -
glycerol transport via channel periplasm | Glycerol [cytosol] <=> Glycerol [periplasm] | several | - | glpF (can also be spontaneous) | -
glycine transport in via proton symport periplasm | Glycine [periplasm] + H [periplasm] => Glycine [cytosol] + H [cytosol] | several | - | cycA or yeaV | -
glycine transport in via sodium symport periplasm | Glycine [periplasm] + Sodium [periplasm] => Glycine [cytosol] + Sodium [cytosol] | several | - | yaaJ | -
guanosine transport in via proton symport periplasm | Guanosine [periplasm] + H [periplasm] => Guanosine [cytosol] + H [cytosol] | several | - | nupG | -
guanine transport in via proton symport periplasm | Guanine [periplasm] + H [periplasm] => Guanine [cytosol] + H [cytosol] | several | - | xanP | -
Guanine transport via diffusion periplasm | Guanine [periplasm] <=> Guanine [cytosol] | several | - | - | -
H2O transport via diffusion periplasm | H2O [periplasm] <=> H2O [cytosol] | several | - | aqpZ (can also be spontaneous) | -
h2s transport periplasm | Hydrogen sulfide [cytosol] => Hydrogen sulfide [periplasm] | several | - | none (spontaneous) | -
hydrogen transport diffusion periplasm | H2 [periplasm] <=> H2 [cytosol] | several | - | none (spontaneous) | -
3 hydroxycinnamic acid transport via proton symport reversible periplasm | 3 hydroxycinnamic acid [periplasm] + H [periplasm] <=> 3 hydroxycinnamic acid [cytosol] + H [cytosol] | several | - | mhpT | -
hexanoate transport via proton symport reversible periplasm | H [periplasm] + Hexanoate n C60 [periplasm] <=> H [cytosol] + Hexanoate n C60 [cytosol] | several | - | atoE | -

Subsystem: Transport, Inner Membrane